One subsystem of AA7 (Toepfer-Lab/C7-maize-syncom), a genome-scale metabolic model of an organism or community that the file does not name: 11 reactions and 5 genes.
The model file names no subsystems; reactions are grouped by the subsystem or pathway that their identifiers have in BiGG, VMH, KEGG or MetaCyc, so a group may be only a fragment of its pathway.

1. 3-deoxy -D-manno-octulosonic -acid 8-phosphate synthase, EC 2.5.1.55
   D-Arabinose 5-phosphate + H2O + Phosphoenolpyruvate => 3-Deoxy-D-manno-octulosonate 8-phosphate + Phosphate  (cytosol)
   Genes: WP_079226982.1

2. 3-deoxy-manno-octulosonate-8-phosphatase, EC 3.1.3.45
   H2O + 3-Deoxy-D-manno-octulosonate 8-phosphate => 3-Deoxy-D-manno-2-octulosonate + Phosphate  (cytosol)
   Genes: WP_079229601.1

3. 3-deoxy-manno-octulosonate cytidylyltransferase, EC 2.7.7.38
   CTP + 3-Deoxy-D-manno-2-octulosonate => CMP-3-deoxy-D-manno-octulosonate + Diphosphate  (cytosol)
   Genes: WP_079227045.1

4. 3-deoxy-D-manno-octulosonic acid transferase, EC 2.4.99.12
   CMP-3-deoxy-D-manno-octulosonate + 2,3,2'3'-Tetrakis(beta-hydroxymyristoyl)-D-glucosaminyl-1,6-beta-D-glucosamine 1,4'-bisphosphate => CMP + H+ + KDO-lipid IV(A)  (cytosol)

5. 3-deoxy-D-manno-octulosonic acid transferase, EC 2.4.99.13
   CMP-3-deoxy-D-manno-octulosonate + KDO-lipid IV(A) => CMP + H+ + KDO(2)-lipid IV(A)  (cytosol)

6. UDP-N-acetylglucosamine acyltransferase, EC 2.3.1.129
   (R)-3-Hydroxytetradecanoyl-[acyl-carrier protein] + UDP-N-acetyl-D-glucosamine <=> Acyl carrier protein + UDP-3-O-(3-hydroxytetradecanoyl)-N-acetylglucosamine  (cytosol)
   Genes: WP_008096410.1

7. UDP-3-O-acetylglucosamine deacetylase, EC 3.5.1.108
   H2O + UDP-3-O-(3-hydroxytetradecanoyl)-N-acetylglucosamine => Acetate + UDP-3-O-(3-hydroxytetradecanoyl)-D-glucosamine  (cytosol)

8. UDP-3-O-(3-hydroxymyristoyl)glucosamine acyltransferase, EC 2.3.1.191
   (R)-3-Hydroxytetradecanoyl-[acyl-carrier protein] + UDP-3-O-(3-hydroxytetradecanoyl)-D-glucosamine => Acyl carrier protein + H+ + UDP-2,3-bis(3-hydroxytetradecanoyl)glucosamine  (cytosol)

9. Lipid A disaccaride synthase, EC 2.4.1.182
   2,3-Bis(3-hydroxytetradecanoyl)-beta-D-glucosaminyl 1-phosphate + UDP-2,3-bis(3-hydroxytetradecanoyl)glucosamine => H+ + Lipid A Disaccharide + UDP  (cytosol)

10. Tetraacyldisaccharide 4'kinase, EC 2.7.1.130
   ATP + Lipid A Disaccharide => ADP + H+ + 2,3,2'3'-Tetrakis(beta-hydroxymyristoyl)-D-glucosaminyl-1,6-beta-D-glucosamine 1,4'-bisphosphate  (cytosol)

11. UDP-sugar hydrolase, EC 3.6.1.54
   H2O + UDP-2,3-bis(3-hydroxytetradecanoyl)glucosamine => 2 H+ + 2,3-Bis(3-hydroxytetradecanoyl)-beta-D-glucosaminyl 1-phosphate + UMP  (cytosol)
   Genes: WP_079229220.1

Genes: WP_079227045.1, WP_079229601.1, WP_079226982.1, WP_008096410.1, WP_079229220.1

Subsystem: Lipopolysaccharide Biosynthesis / Recycling